Ochrobactrum_A_rhizosphaerae_MAG_01__testmultiplegenomes.RAST.fbamodel (TheMEMOLab/SalmonMicrobialGenomeAtlas_SMGA): L-idonate degradation
Organism: an organism or community that the file does not name
3 reactions and 2 genes.
The model file names no subsystems; reactions are grouped by the subsystem or pathway that their identifiers have in BiGG, VMH, KEGG or MetaCyc, so a group may be only a fragment of its pathway.

- NADP + GLCN <=> NADPH + H+ + 5-Dehydrogluconate in the cytosol_0. D-Gluconate:NADP+ 5-oxidoreductase (EC 1.1.1.69), encoded by Ochrobactrum_A_rhizosphaerae_MAG_01__testmultiplegenomes.RAST.CDS.3655.
- NADP + L-Idonate <=> NADPH + H+ + 5-Dehydrogluconate in the cytosol_0. L-Idonate:NADP oxidoreductase (EC 1.1.1.128, 1.1.1.264), encoded by Ochrobactrum_A_rhizosphaerae_MAG_01__testmultiplegenomes.RAST.CDS.3656.
- NAD + L-Idonate <=> NADH + H+ + 5-Dehydrogluconate in the cytosol_0. L-Idonate:NAD oxidoreductase (EC 1.1.1.264, 1.1.1.366), encoded by Ochrobactrum_A_rhizosphaerae_MAG_01__testmultiplegenomes.RAST.CDS.3656.

Genes: Ochrobactrum_A_rhizosphaerae_MAG_01__testmultiplegenomes.RAST.CDS.3655, Ochrobactrum_A_rhizosphaerae_MAG_01__testmultiplegenomes.RAST.CDS.3656